Cardiolipin Biosynthesis CL(i-13:0/a-21:0/i-20:0/a-15:0) (SMP0056488, PW057406)

Organism: Homo sapiens
Category: Disease

Summary:
Cardiolipin (CL) is an important component of the inner mitochondrial membrane where it constitutes about 20% of the total lipid composition. It is essential for the optimal function of numerous enzymes that are involved in mitochondrial energy metabolism. (Wikipedia) Cardiolipin biosynthesis occurs mainly in the mitochondria, but there also exists an alternative synthesis route for CDP-diacylglycerol that takes place in the endoplasmic reticulum. This second route may supplement this pathway. All membrane-localized enzymes are coloured dark green in the image. First, dihydroxyacetone phosphate (or glycerone phosphate) from glycolysis is used by the cytosolic enzyme glycerol-3-phosphate dehydrogenase [NAD(+)] to synthesize sn-glycerol 3-phosphate. Second, the mitochondrial outer membrane enzyme glycerol-3-phosphate acyltransferase esterifies an acyl-group to the sn-1 position of sn-glycerol 3-phosphate to form 1-acyl-sn-glycerol 3-phosphate (lysophosphatidic acid or LPA). Third, the enzyme 1-acyl-sn-glycerol-3-phosphate acyltransferase converts LPA into phosphatidic acid (PA or 1,2-diacyl-sn-glycerol 3-phosphate) by esterifying an acyl-group to the sn-2 position of the glycerol backbone. PA is then transferred to the inner mitochondrial membrane to continue cardiolipin synthesis. Fourth, magnesium-dependent phosphatidate cytidylyltransferase catalyzes the conversion of PA into CDP-diacylglycerol. Fifth, CDP-diacylglycerol--glycerol-3-phosphate 3-phosphatidyltransferase synthesizes phosphatidylglycerophosphate (PGP). Sixth, phosphatidylglycerophosphatase and protein-tyrosine phosphatase dephosphorylates PGP to form phosphatidylglycerol (PG). Last, cardiolipin synthase catalyzes the synthesis of cardiolipin by transferring a phosphatidyl group from a second CDP-diacylglycerol to PG. It requires a divalent metal cation cofactor. Newly synthesized cardiolipins undergo remodeling, a process carried out by the enzyme tafazzin. A mutated tafazzin gene disrupts this post-synthetic remodeling and causes Barth syndrome (BTHS), an X-linked human disease (PMID: 16973164). BTHS patients seem to lack acyl specificity and consequently, many potential cardiolipin species can exist (PMID: 16226238).

Reactions and transport:
1. NADH + Dihydroxyacetone phosphate + Hydrogen Ion => NAD + Glycerol 3-phosphate; enzyme: Glycerol-3-phosphate dehydrogenase [NAD(+)], cytoplasmic (GPD1)
2. Isotridecanoyl-CoA + Glycerol 3-phosphate => Coenzyme A + LPA(i-13:0/0:0); enzyme: Glycerol-3-phosphate acyltransferase 1, mitochondrial (GPAM)
3. LPA(i-13:0/0:0) + Anteisoheneicosanoyl-CoA => Coenzyme A + PA(i-13:0/a-21:0); enzyme: 1-acyl-sn-glycerol-3-phosphate acyltransferase epsilon (AGPAT5)
4. Cytidine triphosphate + PA(i-13:0/a-21:0) => Pyrophosphate + CDP-DG(i-13:0/a-21:0); enzyme: Phosphatidate cytidylyltransferase 2 (CDS2); EC 2.7.7.41
5. CDP-DG(i-13:0/a-21:0) + Glycerol 3-phosphate => Cytidine monophosphate + PGP(i-13:0/a-21:0); enzyme: CDP-diacylglycerol--glycerol-3-phosphate 3-phosphatidyltransferase, mitochondrial (PGS1); EC 2.7.8.5
6. PGP(i-13:0/a-21:0) + Water => PG(i-13:0/a-21:0) + Phosphate; enzyme: Phosphatidylglycerophosphatase and protein-tyrosine phosphatase 1 (PTPMT1)
7. CDP-DG(i-20:0/a-15:0) + PG(i-13:0/a-21:0) => Cytidine monophosphate + CL(i-13:0/a-21:0/i-20:0/a-15:0); enzyme: Cardiolipin synthase (CRLS1)

Linked pathways:
Glycolysis via Dihydroxyacetone phosphate

Proteins:
Phosphatidate cytidylyltransferase 2 (CDS2, O95674); Cardiolipin synthase (CRLS1, Q9UJA2); CDP-diacylglycerol--glycerol-3-phosphate 3-phosphatidyltransferase, mitochondrial (PGS1, Q32NB8); Glycerol-3-phosphate acyltransferase 1, mitochondrial (GPAM, Q9HCL2); Glycerol-3-phosphate dehydrogenase [NAD(+)], cytoplasmic (GPD1, P21695); Phosphatidylglycerophosphatase and protein-tyrosine phosphatase 1 (PTPMT1, Q8WUK0); 1-acyl-sn-glycerol-3-phosphate acyltransferase epsilon (AGPAT5, Q9NUQ2)

Metabolites:
Anteisoheneicosanoyl-CoA; CDP-DG(i-13:0/a-21:0); CDP-DG(i-20:0/a-15:0); CL(i-13:0/a-21:0/i-20:0/a-15:0); Coenzyme A; Cytidine monophosphate; Cytidine triphosphate; Dihydroxyacetone phosphate; Glycerol 3-phosphate; Hydrogen Ion; Isotridecanoyl-CoA; LPA(i-13:0/0:0); NAD; NADH; PA(i-13:0/a-21:0); PG(i-13:0/a-21:0); PGP(i-13:0/a-21:0); Phosphate; Pyrophosphate; Water

References:
PMID 16678169, PMID 21173190, PMID 22409430, PMID 18238778, PMID 16460752, PMID 24549054, PMID 7772607, PMID 14702039, PMID 17974005